Atrazine degradation in an organism or community that the file does not name
Subsystem of Prevotella_SEED_model (itsamit/BovineGut), a genome-scale metabolic model of an organism or community that the file does not name. It holds 4 reactions and 2 genes.
The model file names no subsystems; reactions are grouped by the subsystem or pathway that their identifiers have in BiGG, VMH, KEGG or MetaCyc, so a group may be only a fragment of its pathway.

1. rxn04779, EC 3.5.4.-
   H2O + H+ + Cyromazine <-> NH3 + N-Cyclopropylammeline  (cytosol_0)
   Genes: fig|6666666.670881.peg.192

2. rxn04780, EC 3.5.4.-
   H2O + H+ + N-Cyclopropylammeline <-> NH3 + N-Cyclopropylammelide  (cytosol_0)
   Genes: fig|6666666.670881.peg.192

3. rxn04781, EC 3.5.4.-
   H2O + H+ + N-Cyclopropylammelide <-> Cyanuric acid + Cyclopropylamine  (cytosol_0)
   Genes: fig|6666666.670881.peg.192

4. biuret amidohydrolase, EC 3.5.1.84
   H2O + Biuret <-> NH3 + Allophanate  (cytosol_0)
   Genes: fig|6666666.670881.peg.606